SRR9206290.asm1 (Gibbons-Lab/2021_microbiome_course_data): Folate biosynthesis
Organism: an organism or community that the file does not name
6 reactions and 4 genes.
The model file names no subsystems; reactions are grouped by the subsystem or pathway that their identifiers have in BiGG, VMH, KEGG or MetaCyc, so a group may be only a fragment of its pathway.

1. DACL
   4-aminobenzoate-glutamate + H2O + H+ ⇌ 4-Aminobenzoate + D-Glutamate  (cytosol)

2. Dihydropteroate synthase
   2 Amino 4 hydroxy 6 hydroxymethyl 7 8 dihydropteridine + 4-Aminobenzoate → Dihydropteroate + H2O  (cytosol)
   Genes: k141_98_55

3. Dihydrofolate:NAD+ oxidoreductase, EC 1.5.1.3
   Folate + H+ + NADH → 7,8-Dihydrofolate + NAD+  (cytosol)
   Genes: k141_70_87

4. Dihydroneopterin aldolase
   Dihydroneopterin → 2 Amino 4 hydroxy 6 hydroxymethyl 7 8 dihydropteridine + Glycolaldehyde  (cytosol)
   Genes: k141_101_12 or k141_43_53

5. 5,6,7,8-Tetrahydrofolate:NAD+ oxidoreductase, EC 1.5.1.3
   Folate + 2 H+ + 2 NADH → 2 NAD+ + 5,6,7,8-Tetrahydrofolate  (cytosol)
   Genes: k141_70_87

6. 5,6,7,8-Tetrahydrofolate:NADP+ oxidoreductase, EC 1.5.1.3
   Folate + 2 H+ + 2 NADPH → 2 NADP+ + 5,6,7,8-Tetrahydrofolate  (cytosol)
   Genes: k141_70_87

Genes: k141_70_87, k141_101_12, k141_43_53, k141_98_55